One subsystem of iCN718 strain model 1401639.4, a genome-scale metabolic model of Acinetobacter baumannii strain 1401639.4: 5 reactions and 7 genes.

1. Beta-Aminopropion aldehyde NAD+ oxidoreductase
   Beta-Aminopropion aldehyde + H2O + NAD+ -> Beta-Alanine + 2 H+ + NADH  (cytosol)
   Genes: ABAYE1028 or ABAYE1460 or ABAYE2333 or ABAYE2837

2. B alanine pyruvate aminotransferase, EC 2.6.1.18
   Beta-Alanine + Pyruvate <-> L-Alanine + Malonate semialdehyde  (cytosol)
   Genes: ABAYE1295

3. ALAB
   2-Oxoglutarate + Beta-Alanine <-> L-Glutamate + All-trans-Octaprenyl diphosphate  (cytosol)

4. Aspartate 1-decarboxylase, EC 4.1.1.11, 4.1.1.15
   L-Aspartate + H+ -> Beta-Alanine + CO2  (cytosol)
   Genes: ABAYE2984

5. CAO
   1 3 Diaminopropane + O2 <-> 3 Aminopropanal + Hydrogen peroxide + Ammonium  (cytosol)
   Genes: tynA [ABAYE1710]

Subsystem: beta-Alanine metabolism